One subsystem of Methylacidiphylum fumariolicum Pic - GEMv1.0.2 (asaldivar93/teaching_m_models), a genome-scale metabolic model of an organism or community that the file does not name: 18 reactions and 17 genes.
The model file names no subsystems; reactions are grouped by the subsystem or pathway that their identifiers have in BiGG, VMH, KEGG or MetaCyc, so a group may be only a fragment of its pathway.

1. Potassium ABC transporter (periplasm), EC 7.2.2.6
   ATP [cytosol] + K+ [periplasm] + H2O [cytosol] => ADP [cytosol] + K+ [cytosol] + H+ [cytosol] + phosphate [cytosol]
   Genes: KZZ20_RS05185

2. Magnesium (Mg+2) ABC transporter (ubtake, periplasm), EC 7.2.2.14
   ATP [cytosol] + Mg2+ [periplasm] + H2O [cytosol] => ADP [cytosol] + Mg2+ [cytosol] + H+ [cytosol] + phosphate [cytosol]
   Genes: KZZ20_RS03345

3. Sulfate transport in via proton symport (periplasm to cytoplasm)
   sulfate [periplasm] => sulfate [cytosol]
   Genes: KZZ20_RS07015

4. Potassium transport in via proton symport (periplasm)
   K+ [periplasm] + H+ [periplasm] => K+ [cytosol] + H+ [cytosol]
   Genes: KZZ20_RS00745 Closed in the default model.

5. Zinc (Zn+2) transport out via proton antiport (periplasm)
   H+ [cytosol] + Zn2+ [periplasm] => H+ [periplasm] + Zn2+ [cytosol]
   Genes: KZZ20_RS09610 or KZZ20_RS09435 Closed in the default model.

6. Magnesium (Mg+2) transport in/out via proton antiport (periplasm)
   Mg2+ [periplasm] + H+ [cytosol] => Mg2+ [cytosol] + H+ [periplasm]
   Genes: KZZ20_RS09610 or KZZ20_RS09435 Closed in the default model.

7. Sodium transport out via proton antiport (cytoplasm to periplasm)
   Na+ [periplasm] + H+ [cytosol] => Na+ [cytosol] + H+ [periplasm]
   Genes: KZZ20_RS09610 or KZZ20_RS09435 Closed in the default model.

8. Potassium transport out via proton antiport (periplasm)
   K+ [periplasm] + H+ [cytosol] => K+ [cytosol] + H+ [periplasm]
   Genes: KZZ20_RS09610 or KZZ20_RS09435 Closed in the default model.

9. Iron (Fe+2) transport out via proton antiport (periplasm)
   Fe2+ [periplasm] + H+ [cytosol] => Fe2+ [cytosol] + H+ [periplasm]
   Genes: KZZ20_RS07335 and KZZ20_07465 Closed in the default model.

10. Zinc (Zn+2) transport via ABC system (periplasm), EC 7.2.2.20
   ATP [cytosol] + H2O [cytosol] + Zn2+ [periplasm] => ADP [cytosol] + H+ [cytosol] + phosphate [cytosol] + Zn2+ [cytosol]
   Genes: KZZ20_RS03605 and KZZ20_RS03595

11. Iron (III) transport via ABC system (periplasm to cytoplasm), EC 7.2.2.7
   ATP [cytosol] + Fe3+ [periplasm] + H2O [cytosol] => ADP [cytosol] + Fe3+ [cytosol] + H+ [cytosol] + phosphate [cytosol]
   Genes: KZZ20_RS04865

12. Presqualene-diphosphate synthase, EC 2.5.1.103
   2 (2E,6E)-farnesyl diphosphate => presqualene diphosphate + diphosphate  (cytosol)
   Genes: hpnC [KZZ20_RS06420]

13. Phosphate transport via ABC system (uptake, periplasm), EC 7.3.2.1
   ATP [cytosol] + H2O [cytosol] + phosphate [periplasm] => ADP [cytosol] + 3 H+ [cytosol] + 2 phosphate [cytosol]
   Genes: KZZ20_RS01640 and KZZ20_RS01635 and KZZ20_RS01630 and KZZ20_RS01625

14. O2 transport via diffusion (periplasm)
   dioxygen [periplasm] <=> dioxygen [cytosol]

15. Manganese Mn2 transport via ABC system periplasm, EC 3.6.3.35
   ATP [cytosol] + H2O [cytosol] + Manganese [periplasm] => ADP [cytosol] + H+ [cytosol] + Manganese [cytosol] + phosphate [cytosol]
   Genes: KZZ20_RS03600 and KZZ20_RS03595

16. Cobalt II transport via ABC system periplasm I
   ATP [cytosol] + H2O [cytosol] + Cobalt [periplasm] => ADP [cytosol] + Cobalt [cytosol] + H+ [cytosol] + phosphate [cytosol]

17. Manganese transport in via permease (no H+)
   Manganese [periplasm] => Manganese [cytosol]

18. Chloride ion transport in via diffusion (periplasm)
   Chloride [periplasm] => Chloride [cytosol]

Subsystem: Inorganic Ion Transport and Metabolism